Lipoic acid metabolism in Mycobacterium avium (strain 104)
Subsystem of Path2Models BMID000000140977, a genome-scale metabolic model of Mycobacterium avium (strain 104). It holds 4 reactions and 2 genes.
The model assigns no subsystems; reactions are grouped by the KEGG pathway of their KEGG reaction, so a group may be only a fragment of its pathway. Arrows are two-way because the pipeline did not curate directions.

1. protein N6-(octanoyl)lysine:sulfur sulfurtransferase (MNXR60506_i), EC 2.8.1.8
   2 5'-deoxyadenosine + 2 L-methionine zwitterion + a [lipoyl-carrier protein] N6-lipoyl-L-lysine ⇌ 2 S-adenosyl-L-methionine + Protein N6-(octanoyl)lysine + 2 a sulfur acceptor  (intracellular)
   Genes: MAV_2270

2. octanoyl-[acp]:protein N6-octanoyltransferase (MNXR48828_i), EC 2.3.1.181
   apoprotein + octanoyl-[acyl-carrier protein] ⇌ Protein N6-(octanoyl)lysine + holo-[acyl-carrier protein]  (intracellular)
   Genes: MAV_2271

3. lipoyl-[acp]:protein N6-lipoyltransferase (MNXR60508_i), EC 2.3.1.181
   holo-[acyl-carrier protein] + a [lipoyl-carrier protein] N6-lipoyl-L-lysine ⇌ Lipoyl-[acp] + apoprotein  (intracellular)
   Genes: MAV_2271

4. octanoyl-[acp]:sulfur sulfurtransferase (MNXR60507_i), EC 2.8.1.8
   2 5'-deoxyadenosine + 2 L-methionine zwitterion + Lipoyl-[acp] ⇌ 2 S-adenosyl-L-methionine + 2 a sulfur acceptor + octanoyl-[acyl-carrier protein]  (intracellular)
   Genes: MAV_2270

Genes: MAV_2270, MAV_2271